Folate metabolism in Klebsiella pneumoniae subsp pneumoniae KPNIH8
Subsystem of AGORA2 Klebsiella pneumoniae subsp pneumoniae KPNIH8, a genome-scale metabolic model of Klebsiella pneumoniae subsp pneumoniae KPNIH8, version 2.01. It holds 27 reactions and 43 genes.
Reactions are grouped by the subsystem they have in other AGORA2 strains.

- chorismate + L-glutamine => 4-amino-4-deoxychorismate + L-glutamate in the cytoplasm. 4-amino-4-deoxychorismate synthase (EC 2.6.1.85), encoded by KPNIH8_RS16385 or KPNIH8_RS08795 or KPNIH8_RS13155. MetaNetX MNXR30623.
- 4-amino-4-deoxychorismate => 4-Aminobenzoate + H+ + Pyruvate in the cytoplasm. 4-aminobenzoate synthase (EC 4.1.3.38), encoded by WP_002900669.1 or KPNIH8_RS11095. MetaNetX MNXR467.
- 2-Amino-4-hydroxy-6-hydroxymethyl-7,8-dihydropteridine + 4-Aminobenzoate => Dihydropteroate + H2O in the cytoplasm. dihydropteroate synthase (EC 2.5.1.15), encoded by WP_002918371.1 or KPNIH8_RS23685 or WP_002898157.1. MetaNetX MNXR1587.
- ATP + Dihydropteroate + L-glutamate => ADP + 7,8-Dihydrofolate + H+ + phosphate in the cytoplasm. dihydrofolate synthase (EC 6.3.2.12), encoded by KPNIH8_RS26785 and KPNIH8_RS26785. MetaNetX MNXR32670.
- 7,8-Dihydrofolate + NADP+ <=> Folate + NADPH in the cytoplasm. dihydrofolate reductase (EC 1.5.1.3), encoded by KPNIH8_RS15425 or WP_002888320.1 or KPNIH8_RS00280 or WP_002894255.1 or KPNIH8_RS20035. MetaNetX MNXR2269.
- 7,8-Dihydrofolate + H+ + NADPH <=> NADP+ + 5,6,7,8-Tetrahydrofolate in the cytoplasm. Dihydrofolate Reductase (EC 1.5.1.3), encoded by KPNIH8_RS15425 or KPNIH8_RS00280 or WP_002894255.1 or KPNIH8_RS20035 or WP_002888320.1. Rhea 15012; KEGG R00939; MetaNetX MNXR97401.
- 5-formyltetrahydrofolate(2-) + L-glutamate <=> H+ + N-Formyl-L-glutamate + 5,6,7,8-Tetrahydrofolate in the cytoplasm. 5-Formyltetrahydrofolate:L-glutamate N-formiminotransferase, encoded by KPNIH8_RS03160 or WP_002919147.1.
- ATP + L-glutamate + 5,6,7,8-Tetrahydrofolate => ADP + H+ + phosphate + Tetrahydrofolyl-[Glu](2) in the cytoplasm. TetrahydrofolateL-glutamate gamma-ligase (ADP-forming) (EC 6.3.2.17), encoded by KPNIH8_RS26785 and KPNIH8_RS26785. MetaNetX MNXR82872.
- 5-Formiminotetrahydrofolate + L-glutamate <=> N-Formimidoyl-L-glutamate + H+ + 5,6,7,8-Tetrahydrofolate in the cytoplasm. Glutamate formiminotransferase (EC 2.1.2.5) @ Glutamate formyltransferase, encoded by KPNIH8_RS03160 or WP_002919147.1. MetaNetX MNXR32839.
- Glycine + NAD+ + 5,6,7,8-Tetrahydrofolate => CO2 + 5,10-Methylenetetrahydrofolate + NADH + Ammonium in the cytoplasm. Glycine Cleavage System (EC 2.1.2.10), encoded by WP_002909092.1 or WP_004151782.1 or WP_004152007.1 or KPNIH8_RS26180. MetaNetX MNXR83036.
- 5-Methyltetrahydrofolate + NADP+ <=> 2 H+ + 5,10-Methylenetetrahydrofolate + NADPH in the cytoplasm. methylenetetrahydrofolate reductase NADPH2 (EC 1.5.1.20), encoded by WP_002882952.1 or KPNIH8_RS09865. MetaNetX MNXR3645.
- 5,10-Methylenetetrahydrofolate + NADP+ <=> 5,10-Methenyltetrahydrofolate + NADPH in the cytoplasm. Methylenetetrahydrofolate Dehydrogenase (NADP) (EC 1.5.1.5), encoded by KPNIH8_RS20775 and KPNIH8_RS20775. Rhea 22815; KEGG R01220; MetaNetX MNXR101749.
- 5-formyltetrahydrofolate(2-) + H+ <=> H2O + 5,10-Methenyltetrahydrofolate in the cytoplasm. aminomethyltransferase, encoded by WP_004152007.1 or KPNIH8_RS26180. MetaNetX MNXR2272.
- H2O + 5,10-Methenyltetrahydrofolate <=> 10-Formyltetrahydrofolate + H+ in the cytoplasm. Methenyltetrahydrofolate Cyclohydrolase (EC 3.5.4.9), encoded by KPNIH8_RS20775 and KPNIH8_RS20775. Rhea 23703; KEGG R01655; MetaNetX MNXR101748.
- 10-Formyltetrahydrofolate + ATP + 4 L-glutamate => 10-formyltetrahydrofolate-[Glu](5) + ADP + 3 H2O + H+ + phosphate in the cytoplasm. Folylpolyglutamate Synthetase (10Fthf) (EC 6.3.2.17), encoded by KPNIH8_RS26785 and KPNIH8_RS26785. MetaNetX MNXR81305.
- 10-Formyltetrahydrofolate + H2O => Formate + H+ + 5,6,7,8-Tetrahydrofolate in the cytoplasm. formyltetrahydrofolate deformylase (EC 3.5.1.10), encoded by WP_004151854.1 or KPNIH8_RS16035. MetaNetX MNXR2317.
- N2-Formyl-N1-(5-phospho-D-ribosyl)glycinamide + 2 H+ + 5,6,7,8-Tetrahydrofolate <=> N1-(5-Phospho-D-ribosyl)glycinamide + H2O + 5,10-Methenyltetrahydrofolate in the cytoplasm. rxn03005, encoded by WP_004152007.1 or KPNIH8_RS26180.
- 2-Amino-4-hydroxy-6-hydroxymethyl-7,8-dihydropteridine diphosphate + 4-Aminobenzoate => Dihydropteroate + Diphosphate in the cytoplasm. dihydropteroate synthase (EC 2.5.1.15), encoded by KPNIH8_RS23685 or WP_002918371.1 or WP_002898157.1. MetaNetX MNXR69004.
- 7,8-dihydroneopterin 3-triphosphate(4-) + 3 H2O => Dihydroneopterin + 2 H+ + 3 phosphate in the cytoplasm. alkaline phosphatase (Dihydroneopterin) (EC 3.1.3.1), encoded by WP_004232385.1 or KPNIH8_RS21565 or WP_002904854.1 or WP_002902516.1 or WP_002904861.1. MetaNetX MNXR603.
- Dihydroneopterin => 2-Amino-4-hydroxy-6-hydroxymethyl-7,8-dihydropteridine + glycolaldehyde in the cytoplasm. dihydroneopterin aldolase (EC 4.1.2.25), encoded by KPNIH8_RS24320. MetaNetX MNXR1567.
- 2-Amino-4-hydroxy-6-hydroxymethyl-7,8-dihydropteridine + ATP => 2-Amino-4-hydroxy-6-hydroxymethyl-7,8-dihydropteridine diphosphate + AMP + H+ in the cytoplasm. 2-amino-4-hydroxy-6-hydroxymethyldihydropteridine diphosphokinase (EC 2.7.6.3), encoded by KPNIH8_RS08445 or WP_004151947.1. MetaNetX MNXR55638.
- meso-2,6-Diaminoheptanedioate + H2O + NADP+ <=> H+ + L-2-Amino-6-oxopimelate + NADPH + Ammonium in the cytoplasm. Meso-diaminopimelate D-dehydrogenase (EC 1.4.1.16), encoded by WP_002901393.1 or WP_004151574.1. MetaNetX MNXR93769.
- 5-formyltetrahydrofolate(2-) + ATP => ADP + 5,10-Methenyltetrahydrofolate + phosphate in the cytoplasm. 5-Formethyltetrahydrofolate Cyclo-Ligase (EC 6.3.3.2), encoded by WP_002916490.1 or KPNIH8_RS17905 or WP_002905503.1 or KPNIH8_RS09385 or WP_002905758.1. Rhea 10491; KEGG R02301; MetaNetX MNXR99668.
- GTP + H2O => Formamidopyrimidine nucleoside triphosphate in the cytoplasm. GTP 7, 8-8, 9-Dihydrolase (EC 3.5.4.16), encoded by KPNIH8_RS27350 or WP_002912741.1 or KPNIH8_RS27525. MetaNetX MNXR2834.
- Formamidopyrimidine nucleoside triphosphate + H2O => 2,5-Diaminopyrimidine nucleoside triphosphate + Formate + H+ in the cytoplasm. Formamidopyrimidine Nucleoside Triphosphate 7, 8-8, 9-Dihydrolase (EC 3.5.4.16), encoded by KPNIH8_RS27350 or WP_002912741.1 or KPNIH8_RS27525. MetaNetX MNXR85297.
- 2,5-Diaminopyrimidine nucleoside triphosphate => 2,5-Diamino-6-(5-triphosphoryl-3,4-trihydroxy-2-oxopentyl)- amino-4-oxopyrimidine in the cytoplasm. GTP 7, 8-8, 9-Dihydrolase (EC 3.5.4.16), encoded by KPNIH8_RS27350 or KPNIH8_RS27525 or WP_002912741.1. MetaNetX MNXR74388.
- 7,8-dihydroneopterin 3-triphosphate(4-) + H2O => 2,5-Diamino-6-(5-triphosphoryl-3,4-trihydroxy-2-oxopentyl)- amino-4-oxopyrimidine in the cytoplasm. 2-Amino-4-Hydroxy-6- (Erythro-1, 2, 3-Trihydroxypropyl) Dihydropteridine Triphosphate 7, 8-8, 9-Dihydrolase (EC 3.5.4.16), encoded by KPNIH8_RS27350 or KPNIH8_RS27525 or WP_002912741.1. MetaNetX MNXR74304.

Genes: KPNIH8_RS03160, WP_002919147.1, WP_002900669.1, KPNIH8_RS11095, KPNIH8_RS16385, KPNIH8_RS08795, KPNIH8_RS13155, WP_004232385.1, KPNIH8_RS21565, WP_002904854.1, WP_002902516.1, WP_002904861.1, WP_002901393.1, WP_004151574.1, KPNIH8_RS15425, WP_002888320.1, KPNIH8_RS00280, WP_002894255.1, KPNIH8_RS20035, KPNIH8_RS26785, KPNIH8_RS24320, WP_002918371.1, KPNIH8_RS23685, WP_002898157.1, WP_004152007.1, KPNIH8_RS26180, WP_002916490.1, KPNIH8_RS17905, WP_002905503.1, KPNIH8_RS09385, WP_002905758.1, WP_004151854.1, KPNIH8_RS16035, WP_002909092.1, WP_004151782.1, KPNIH8_RS08445, WP_004151947.1, WP_002882952.1, KPNIH8_RS09865, KPNIH8_RS20775, KPNIH8_RS27350, WP_002912741.1, KPNIH8_RS27525